SRR9222046.asm1 (Gibbons-Lab/2021_microbiome_course_data): Anaplerotic Reactions
Organism: an organism or community that the file does not name
4 reactions and 3 genes.
The model file names no subsystems; reactions are grouped by the subsystem or pathway that their identifiers have in BiGG, VMH, KEGG or MetaCyc, so a group may be only a fragment of its pathway.

1. Malic enzyme (NADP), EC 1.1.1.40
   L-Malate + NADP+ → CO2 + NADPH + Pyruvate  (cytosol)
   Genes: k141_13_41

2. Inorganic diphosphatase, EC 3.6.1.1
   H2O + Diphosphate → H+ + 2 Phosphate  (cytosol)
   Genes: k141_49_1

3. Inorganic triphosphatase, EC 3.6.1.25
   H2O + Inorganic triphosphate → H+ + Phosphate + Diphosphate  (cytosol)
   Genes: k141_49_1

4. Phosphoenolpyruvate carboxylase, EC 4.1.1.31
   CO2 + H2O + Phosphoenolpyruvate → H+ + Oxaloacetate + Phosphate  (cytosol)
   Genes: k141_49_381

Genes: k141_13_41, k141_49_1, k141_49_381